Model Exported from COBRA Toolbox (emilpaulitz/PCM): MetaCyc:ketogenesis
Organism: an organism or community that the file does not name
3 reactions and 8 genes.

- 2 [FA0705] CoA 2:0 [Acetyl coenzyme A] + 4 H+, proton ⇌ Coenzyme A + Acetoacetyl-CoA in the chloroplast. acetyl-CoA:acetyl-CoA C-acetyltransferase (EC 2.3.1.16, 2.3.1.9), encoded by lcl_NC_029264.1_prot_XP_015651167.1_205. Evidence and GPR from Uniprot or BRENDA
- H2O, water + [FA0705] CoA 2:0 [Acetyl coenzyme A] + Acetoacetyl-CoA → Coenzyme A + (S)-3-Hydroxy-3-methylglutaryl-CoA in the chloroplast. acetyl-CoA:acetoacetyl-CoA C-acetyltransferase (thioester-hydrolysing, carboxymethyl-forming) (EC 2.3.3.10), encoded by Potri.003G120300 or Potri.001G111700 or Potri.003G120400. Evidence and GPR from Uniprot or BRENDA
- (S)-3-Hydroxy-3-methylglutaryl-CoA → [FA0705] CoA 2:0 [Acetyl coenzyme A] + 4 H+, proton + Acetoacetate in the chloroplast. (S)-3-hydroxy-3-methylglutaryl-CoA acetoacetate-lyase (acetyl-CoA-forming) (EC 4.1.3.4), encoded by Potri.001G274100 or Potri.009G068600 or Potri.006G036800 or Potri.016G035100. Evidence and GPR from Uniprot or BRENDA

Genes: lcl_NC_029264.1_prot_XP_015651167.1_205, Potri.001G274100, Potri.009G068600, Potri.006G036800, Potri.016G035100, Potri.003G120300, Potri.001G111700, Potri.003G120400